# Nucleotide excision repair - Herbaspirillum sp. DW155
KEGG pathway hew03420
Organism: Herbaspirillum sp. DW155 (Prokaryotes > Bacteria > Betaproteobacteria > Herbaspirillum)
The steps and any description are KEGG's general ones. This genome's genes are matched to them by orthology.
Class: Genetic Information Processing > Replication and repair

Nucleotide excision repair (NER) is a mechanism to recognize and repair bulky DNA damage caused by compounds, environmental carcinogens, and exposure to UV-light. In humans hereditary defects in the NER pathway are linked to at least three diseases: xeroderma pigmentosum (XP), Cockayne syndrome (CS), and trichothiodystrophy (TTD). The repair of damaged DNA involves at least 30 polypeptides within two different sub-pathways of NER known as transcription-coupled repair (TCR-NER) and global genome repair (GGR-NER). TCR refers to the expedited repair of lesions located in the actively transcribed strand of genes by RNA polymerase II (RNAP II). In GGR-NER the first step of damage recognition involves XPC-hHR23B complex together with XPE complex (in prokaryotes, uvrAB complex). The following steps of GGR-NER and TCR-NER are similar.

Genes:
* mfd (HBDW_31460): (GenBank) transcription-repair coupling factor [K03723; EC 5.6.2.4]
* uvrA (HBDW_40460): (GenBank) excinuclease ABC subunit UvrA [K03701]
* uvrB (HBDW_32640): (GenBank) excinuclease ABC subunit UvrB [K03702]
* uvrC (HBDW_18180): (GenBank) excinuclease ABC subunit UvrC [K03703]
* HBDW_04140: UvrD-helicase domain-containing protein [K03657; EC 5.6.2.4]
* HBDW_29140: ATP-dependent helicase [K03657; EC 5.6.2.4]
* polA (HBDW_04350): (GenBank) DNA polymerase I [K02335; EC 2.7.7.7]
* ligA (HBDW_21020): (GenBank) NAD-dependent DNA ligase LigA [K01972; EC 6.5.1.2]
* HBDW_11680: ATP-dependent DNA helicase [K10844; EC 5.6.2.3]
